GCA_900637515.1 (dienerlab/2026_strain_course): propanoyl CoA degradation I
Organism: an organism or community that the file does not name
3 reactions and 3 genes.

reaction | equation | compartment | EC | gene rule | PMID
(R)-Methylmalonyl-CoA CoA-carbonylmutase | L-methylmalonyl-CoA <-> Succinyl-CoA | cytosol | 5.4.99.2 | LR134375_1_1843 and LR134375_1_1844 | -
Propanoyl-CoA:carbon-dioxide ligase (ADP-forming) | ATP + H2CO3 + Propionyl-CoA -> Phosphate + H+ + ADP + D-methylmalonyl-CoA | cytosol | 6.4.1.3 | LR134375_1_603 | -
butanoyl-CoA:carbon-dioxide ligase (ADP-forming) | 4 H+ + ATP + H2CO3 + Butyryl-CoA -> Phosphate + ADP + Ethylmalonyl-CoA | cytosol | 6.4.1.3 | LR134375_1_603 | -